Cardiolipin Biosynthesis CL(16:0/18:0/18:3(9Z,12Z,15Z)/20:0) (SMP0083604, PW084622)

Organism: Caenorhabditis elegans
Category: Metabolic

Reactions
1. NADH + Dihydroxyacetone phosphate + Hydrogen Ion => NAD + Glycerol 3-phosphate; enzyme: Glycerol-3-phosphate dehydrogenase [NAD(+)], cytoplasmic (gpdh-2)
2. Palmityl-CoA + Glycerol 3-phosphate => Coenzyme A + LPA(16:0/0:0); enzyme: Probable glycerol-3-phosphate acyltransferase, mitochondrial (acl-6)
3. Stearoyl-CoA + LPA(16:0/0:0) => Coenzyme A + PA(16:0/18:0); enzyme: Putative 1-acyl-sn-glycerol-3-phosphate acyltransferase acl-1 (acl-1)
4. Transport: PA(16:0/18:0) [Mitochondrial Outer Membrane] => PA(16:0/18:0) [Mitochondrial Inner Membrane]
5. Cytidine triphosphate + PA(16:0/18:0) => CDP-DG(16:0/18:0) + Pyrophosphate; enzyme: Phosphatidate cytidylyltransferase (cdgs-1); EC 2.7.7.41
6. CDP-DG(16:0/18:0) + Glycerol 3-phosphate => Cytidine monophosphate + PGP(16:0/18:0); enzyme: CDP-diacylglycerol--glycerol-3-phosphate 3-phosphatidyltransferase (pgs-1); EC 2.7.8.5
7. Water + PGP(16:0/18:0) => PG(16:0/18:0) + Phosphate; enzyme: Uncharacterized protein (F13D11.3)
8. CDP-DG(18:3(9Z,12Z,15Z)/20:0) + PG(16:0/18:0) => Cytidine monophosphate + CL(16:0/18:0/18:3(9Z,12Z,15Z)/20:0); enzyme: Probable cardiolipin synthase (CMP-forming) (crls-1)

Linked pathways
Glycolysis via Dihydroxyacetone phosphate

Proteins
Probable glycerol-3-phosphate dehydrogenase 2 (gpdh-2, P34517); Probable cardiolipin synthase (CMP-forming) (crls-1, O01916); Uncharacterized protein (F13D11.3, Q19388); CDP-diacylglycerol--glycerol-3-phosphate 3-phosphatidyltransferase (pgs-1, Q9BL79); Phosphatidate cytidylyltransferase (cdgs-1, P53439); Putative 1-acyl-sn-glycerol-3-phosphate acyltransferase acl-1 (acl-1, Q93841); Probable glycerol-3-phosphate acyltransferase, mitochondrial (acl-6, Q22949)

Metabolites
CDP-DG(16:0/18:0); CDP-DG(18:3(9Z,12Z,15Z)/20:0); CL(16:0/18:0/18:3(9Z,12Z,15Z)/20:0); Coenzyme A; Cytidine monophosphate; Cytidine triphosphate; Dihydroxyacetone phosphate; Glycerol 3-phosphate; Hydrogen Ion; LPA(16:0/0:0); NAD; NADH; PA(16:0/18:0); PG(16:0/18:0); PGP(16:0/18:0); Palmityl-CoA; Phosphate; Pyrophosphate; Stearoyl-CoA; Water

Summary
Cardiolipin (CL) is an important component of the inner mitochondrial membrane where it constitutes about 20% of the total lipid composition. It is essential for the optimal function of numerous enzymes that are involved in mitochondrial energy metabolism (Wikipedia). Cardiolipin biosynthesis occurs mainly in the mitochondria, but there also exists an alternative synthesis route for CDP-diacylglycerol that takes place in the endoplasmic reticulum. This second route may supplement this pathway. All membrane-localized enzymes are coloured dark green in the image. First, dihydroxyacetone phosphate (or glycerone phosphate) from glycolysis is used by the cytosolic enzyme glycerol-3-phosphate dehydrogenase [NAD(+)] to synthesize sn-glycerol 3-phosphate. Second, the mitochondrial outer membrane enzyme glycerol-3-phosphate acyltransferase esterifies an acyl-group to the sn-1 position of sn-glycerol 3-phosphate to form 1-acyl-sn-glycerol 3-phosphate (lysophosphatidic acid or LPA). Third, the enzyme 1-acyl-sn-glycerol-3-phosphate acyltransferase converts LPA into phosphatidic acid (PA or 1,2-diacyl-sn-glycerol 3-phosphate) by esterifying an acyl-group to the sn-2 position of the glycerol backbone. PA is then transferred to the inner mitochondrial membrane to continue cardiolipin synthesis. Fourth, magnesium-dependent phosphatidate cytidylyltransferase catalyzes the conversion of PA into CDP-diacylglycerol. Fifth, CDP-diacylglycerol--glycerol-3-phosphate 3-phosphatidyltransferase synthesizes phosphatidylglycerophosphate (PGP). Sixth, phosphatidylglycerophosphatase and protein-tyrosine phosphatase dephosphorylates PGP to form phosphatidylglycerol (PG). Last, cardiolipin synthase catalyzes the synthesis of cardiolipin by transferring a phosphatidyl group from a second CDP-diacylglycerol to PG.